Path2Models BMID000000140355: Nitrotoluene degradation
Organism: Escherichia coli (strain SMS-3-5 / SECEC)
4 reactions and 7 genes.
The model assigns no subsystems; reactions are grouped by the KEGG pathway of their KEGG reaction, so a group may be only a fragment of its pathway. Arrows are two-way because the pipeline did not curate directions.

1. R08034, EC 1.12.7.2, 1.12.99.6, 1.2.7.1, 1.2.7.4, 1.2.99.2, 2.1.1.245
   2,4-Diamino-6-nitrotoluene ⇌ 2,4-Diamino-6-hydroxylaminotoluene  (intracellular)
   Genes: EcSMS35_2144 or EcSMS35_2145 or EcSMS35_3280 or EcSMS35_3283

2. R08042, EC 1.-.-.-
   H2O + 2-hydroxylamino-4,6-dinitrotoluene + 2 NAD(+) ⇌ 2 H(+) + 2 NADH(2-) + 2,4,6-trinitrotoluene  (intracellular)
   Genes: EcSMS35_0596 or EcSMS35_0878 or EcSMS35_1548

3. R08017, EC 1.-.-.-
   2 H(+) + 2 NADH(2-) + 2,4,6-trinitrotoluene ⇌ 4-hydroxylamino-2,6-dinitrotoluene + H2O + 2 NAD(+)  (intracellular)
   Genes: EcSMS35_0596 or EcSMS35_0878 or EcSMS35_1548

4. R08014, EC 1.-.-.-, 1.7.1.-
   2 H(+) + 2,4,6-trinitrotoluene + 2 NADPH ⇌ 4-hydroxylamino-2,6-dinitrotoluene + H2O + 2 NADP(+)  (intracellular)
   Genes: EcSMS35_0596 or EcSMS35_0878 or EcSMS35_1548

Genes: EcSMS35_2144, EcSMS35_2145, EcSMS35_3280, EcSMS35_3283, EcSMS35_0596, EcSMS35_0878, EcSMS35_1548